Bile acid metabolism in Vibrio mimicus VM573
Subsystem of AGORA2 Vibrio mimicus VM573, a genome-scale metabolic model of Vibrio mimicus VM573, version 2.01. It holds 3 reactions and 2 genes.

- Glycodeoxycholic Acid + H2O -> deoxycholic acid + Glycine + H+ in the periplasm. Glycodeoxycholate hydrolysis by bile salt hydrolase (EC 3.5.1.24), periplasmatic, no gene assigned.
- 3alpha,7alpha,12alpha,24-Tetrahydroxy-5beta-cholestanoyl-CoA + NAD+ <-> 3alpha,7alpha,12alpha-trihydroxy-24-oxo-5beta-cholestan-26-oyl-CoA(4-) + H+ + NADH in the cytosol. rxn03289, encoded by VMD_RS03325 or VMD_RS08875.
- H2O + Taurodeoxycholic acid -> deoxycholic acid + Taurine in the periplasm. Taurodeoxycholate hydrolysis by bile salt hydrolase (EC 3.5.1.24), periplasmatic, no gene assigned.

Genes: VMD_RS03325, VMD_RS08875